Ubiquinone and other terpenoid-quinone biosynthesis in Mycobacterium tuberculosis (strain ATCC 25177 / H37Ra)
Subsystem of Path2Models BMID000000140923, a genome-scale metabolic model of Mycobacterium tuberculosis (strain ATCC 25177 / H37Ra). It holds 14 reactions and 15 genes.
The model assigns no subsystems; reactions are grouped by the KEGG pathway of their KEGG reaction, so a group may be only a fragment of its pathway. Arrows are two-way because the pipeline did not curate directions.

reaction | equation | compartment | EC | gene rule | PMID
4-(2-carboxyphenyl)-4-oxobutanoyl-CoA dehydratase (cyclizing) | H2O + 1,4-dihydroxy-2-naphthoyl-CoA(4-) ⇌ H(+) + 4-(2'-carboxyphenyl)-4-oxobutyryl-CoA | intracellular | 4.1.3.36 | MRA_0555 or MetaCyc_GJ8N_564_MONOMER | -
O-Succinylbenzoate:CoA ligase (AMP-forming) | diphosphate(3-) + AMP + 4-(2'-carboxyphenyl)-4-oxobutyryl-CoA ⇌ CoA + 2-succinatobenzoate + ATP | intracellular | 6.2.1.26 | MRA_0549 or MetaCyc_GJ8N_558_MONOMER | -
(1R,6R)-6-hydroxy-2-succinylcyclohexa-2,4-diene-1-carboxylate hydrolyase (2-succinylbenzoate-forming) | 2-succinatobenzoate + H2O ⇌ (1R,6R)-2-(3-carboxylatopropanoyl)-6-hydroxycyclohexa-2,4-diene-1-carboxylate | intracellular | 4.2.1.113 | MRA_0560 or MetaCyc_GJ8N_569_MONOMER | -
2-succinyl-6-hydroxy-2,4-cyclohexadiene-1-carboxylate synthase | (1R,6R)-2-(3-carboxylatopropanoyl)-6-hydroxycyclohexa-2,4-diene-1-carboxylate + pyruvate ⇌ 2-succinyl-5-enolpyruvyl-6-hydroxy-3-cyclohexene-1-carboxylate | intracellular | 4.2.99.20 | MetaCyc_GJ8N_571_MONOMER | -
2-succinyl-5-enolpyruvyl-6-hydroxy-3-cyclohexene-1-carboxylate synthase | H(+) + 2-oxoglutarate + isochorismate(2-) ⇌ CO(2) + 2-succinyl-5-enolpyruvyl-6-hydroxy-3-cyclohexene-1-carboxylate | intracellular | 2.2.1.9 | MRA_0562 or MetaCyc_GJ8N_571_MONOMER | -
all-trans-polyprenyl diphosphate:1,4-dihydroxy-2-naphthoate polyprenyltransferase | 1,4-dihydroxy-2-naphthoate + all-trans-Octaprenyl diphosphate ⇌ diphosphate(3-) + CO(2) + 2-Demethylmenaquinone | intracellular | 2.5.1.74 | MRA_0541 | -
S-adenosyl-L-methione:demethylmenaquinone methyltransferase | H(+) + S-adenosyl-L-homocysteine + Menaquinone ⇌ S-adenosyl-L-methionine + 2-Demethylmenaquinone | intracellular | 2.1.1.163 | MRA_0565 | -
R06859 | H(+) + Phylloquinone + S-adenosyl-L-homocysteine ⇌ S-adenosyl-L-methionine + demethylphylloquinone | intracellular | 2.1.1.163 | MRA_0565 | -
R06858 | 1,4-dihydroxy-2-naphthoate + Phytyl diphosphate ⇌ diphosphate(3-) + CO(2) + demethylphylloquinone | intracellular | 2.5.1.- | MRA_0541 | -
R08774 | S-adenosyl-L-homocysteine + 2-Polyprenyl-3-methyl-6-methoxy-1,4-benzoquinone ⇌ S-adenosyl-L-methionine + 2-Polyprenyl-6-methoxy-1,4-benzoquinone | intracellular | 2.1.1.201 | MRA_0565 | -
methyltransferase | H(+) + S-adenosyl-L-homocysteine + 2-Octaprenyl-3-methyl-6-methoxy-1,4-benzoquinone ⇌ S-adenosyl-L-methionine + 6-methoxy-2-octaprenyl-1,4-benzoquinone | intracellular | 2.1.1.163, 2.1.1.201 | MRA_0565 | -
chorismate hydroxymutase | chorismate(2-) ⇌ isochorismate(2-) | intracellular | 5.4.4.2, 5.4.99.6 | MRA_3254 or MRA_2409 or MetaCyc_GJ8N_3362_MONOMER | -
L-tyrosine:2-oxoglutarate aminotransferase | 2-oxoglutarate + L-tyrosine zwitterion ⇌ 3-(4-hydroxyphenyl)pyruvate + L-glutamate | intracellular | 2.6.1.1, 2.6.1.5, 2.6.1.57, 2.6.1.9 | MRA_1610 or MRA_3812 | -
1,4-dihydroxy-2-naphthoyl-CoA hydrolase | H2O + 1,4-dihydroxy-2-naphthoyl-CoA(4-) ⇌ H(+) + CoA + 1,4-dihydroxy-2-naphthoate | intracellular | 3.1.2.28 | - | -